43142 (SBRG/Pseudomonas_putida_GEMs): PHAs Metabolism
Organism: an organism or community that the file does not name
150 reactions and 11 genes.
The model file names no subsystems; reactions are grouped by the subsystem or pathway that their identifiers have in BiGG, VMH, KEGG or MetaCyc, so a group may be only a fragment of its pathway.

1. 3 Hydroxyacyl ACPCoA Transacylase
   (R)-3-Hydroxydecanoyl-[acyl-carrier protein] + CoA <-> Acyl carrier protein + (R)-Hydroxydecanoyl-CoA  (cytosol)
   Genes: PP_1408

2. 3 Hydroxyacyl ACPCoA Transacylase
   (R)-3-Hydroxydodecanoyl-[acyl-carrier protein] + CoA <-> Acyl carrier protein + (R)-3-Hydroxydodecanoyl-CoA  (cytosol)
   Genes: PP_1408

3. 3 Hydroxyacyl ACPCoA Transacylase
   (R)-3-hydroxy-cis-dodec-5-enoyl-[acyl-carrier protein] + CoA <-> Acyl carrier protein + (R)-Hydroxydodecanoyl-5-en-CoA  (cytosol)
   Genes: PP_1408

4. 3 Hydroxyacyl ACPCoA Transacylase
   (R)-3-Hydroxytetradecanoyl-[acyl-carrier protein] + CoA <-> Acyl carrier protein + (R)-3-hydroxytetradecanoyl-coa  (cytosol)
   Genes: PP_1408

5. 3 Hydroxyacyl ACPCoA Transacylase
   (R)-3-hydroxy-cis-myristol-7-eoyl-[acyl-carrier protein] + CoA <-> Acyl carrier protein + (R)-3-hydroxy-cis-myristol-7-eoyl-CoA  (cytosol)
   Genes: PP_1408

6. 3 Hydroxyacyl ACPCoA Transacylase
   (R)-3-Hydroxyhexanoyl-[acyl-carrier protein] + CoA <-> Acyl carrier protein + (R)-Hydroxyhexanoyl-CoA  (cytosol)
   Genes: PP_1408

7. 3 Hydroxyacyl ACPCoA Transacylase
   (R)-3-Hydroxyoctanoyl-[acyl-carrier protein] + CoA <-> Acyl carrier protein + (R)-Hydroxyoctanoyl-CoA  (cytosol)
   Genes: PP_1408

8. Poly 3 hydroxyalkanoate polymerase
   Pre existent Polyhydroxyalkanoate granule + (R)-Hydroxyoctanoyl-CoA -> C80 Medium chain length aliphatic Polyhydroxyalkanoate + CoA  (cytosol)
   Genes: PP_5003 or PP_5005

9. Poly 3 hydroxyalkanoate depolymerase C80
   C80 Medium chain length aliphatic Polyhydroxyalkanoate + H2O -> Pre existent Polyhydroxyalkanoate granule + 3 hydroxyoctanoic acid + H+  (cytosol)
   Genes: PP_5004

10. Poly 3 hydroxyalkanoate polymerase
   Pre existent Polyhydroxyalkanoate granule + (R)-Hydroxydecanoyl-CoA -> C100 Medium chain length aliphatic Polyhydroxyalkanote + CoA  (cytosol)
   Genes: PP_5003 or PP_5005

11. Poly 3 hydroxyalkanoate depolymerase C100
   C100 Medium chain length aliphatic Polyhydroxyalkanote + H2O -> Pre existent Polyhydroxyalkanoate granule + 3 hydroxydecanoic acid + H+  (cytosol)
   Genes: PP_5004

12. Poly 3 hydroxyalkanoate polymerase
   Pre existent Polyhydroxyalkanoate granule + 3 Hydroxy 4Z decenoyl CoA -> C101 Medium chain length aliphatic Polyhydroxyalkanote + CoA  (cytosol)
   Genes: PP_5003 or PP_5005

13. Poly 3 hydroxyalkanoate depolymerase C101
   C101 Medium chain length aliphatic Polyhydroxyalkanote + H2O -> Pre existent Polyhydroxyalkanoate granule + 3 Hydroxy 4Z decenic acid + H+  (cytosol)
   Genes: PP_5004

14. Poly 3 hydroxyalkanoate polymerase
   Pre existent Polyhydroxyalkanoate granule + (R)-3-Hydroxydodecanoyl-CoA -> C120 Medium chain length Polyhydroxyalkanoate + CoA  (cytosol)
   Genes: PP_5003

15. Poly 3 hydroxyalkanoate depolymerase C120
   C120 Medium chain length Polyhydroxyalkanoate + H2O -> Pre existent Polyhydroxyalkanoate granule + 3 Hydroxydodecanoic acid + H+  (cytosol)
   Genes: PP_5004

16. Poly 3 hydroxyalkanoate polymerase
   Pre existent Polyhydroxyalkanoate granule + (R)-Hydroxydodecanoyl-5-en-CoA -> C121 Medium chain length Polylydroxyalkanoate + CoA  (cytosol)
   Genes: PP_5003

17. Poly 3 hydroxyalkanoate depolymerase C121
   C121 Medium chain length Polylydroxyalkanoate + H2O -> Pre existent Polyhydroxyalkanoate granule + 3 Hydroxydodecanoic 5 en acid + H+  (cytosol)
   Genes: PP_5004

18. Poly 3 hydroxyalkanoate polymerase
   Pre existent Polyhydroxyalkanoate granule + 3 hydroxy 6Z dodedecenyl CoA -> C121d5 Medium chain length Polyhydroxyalkanoate + CoA  (cytosol)
   Genes: PP_5003

19. Poly 3 hydroxyalkanoate depolymerase C121d6
   C121d5 Medium chain length Polyhydroxyalkanoate + H2O -> Pre existent Polyhydroxyalkanoate granule + 3 Hydroxydodecanoic 6 en acid + H+  (cytosol)
   Genes: PP_5004

20. Poly 3 hydroxyalkanoate polymerase
   Pre existent Polyhydroxyalkanoate granule + (R)-3-hydroxytetradecanoyl-coa -> C140 Medium chain length Polylydroxyalkanoate + CoA  (cytosol)
   Genes: PP_5003

21. Poly 3 hydroxyalkanoate depolymerase C140
   C140 Medium chain length Polylydroxyalkanoate + H2O -> Pre existent Polyhydroxyalkanoate granule + 3 Hydroxytetradecanoic acid + H+  (cytosol)
   Genes: PP_5004

22. Poly 3 hydroxyalkanoate polymerase
   Pre existent Polyhydroxyalkanoate granule + (R)-3-hydroxy-cis-myristol-7-eoyl-CoA -> C141 Medium chain length Polyhydroxyalkanoate + CoA  (cytosol)
   Genes: PP_5003

23. Poly 3 hydroxyalkanoate depolymerase C141
   C141 Medium chain length Polyhydroxyalkanoate + H2O -> Pre existent Polyhydroxyalkanoate granule + 3 hydroxy cis myristol 7 en + H+  (cytosol)
   Genes: PP_5004

24. Poly 3 hydroxyalkanoate polymerase
   Pre existent Polyhydroxyalkanoate granule + 3 hydroxy 5Z tetradecenyl CoA -> C141 Medium chain length Polyhydroxyalkanoate cis 5 + CoA  (cytosol)
   Genes: PP_5003

25. Poly 3 hydroxyalkanoate depolymerase C141
   C141 Medium chain length Polyhydroxyalkanoate cis 5 + H2O -> Pre existent Polyhydroxyalkanoate granule + 3 hydroxy 5Z tetradecenic acid + H+  (cytosol)
   Genes: PP_5004

26. Poly 3 hydroxyalkanoate polymerase
   Pre existent Polyhydroxyalkanoate granule + 3 hydroxy 5Z 8Z tetradecedienyl CoA -> C142 Medium chain length Polyhydroxyalkanoate + CoA  (cytosol)
   Genes: PP_5003

27. Poly 3 hydroxyalkanoate depolymerase C142
   C142 Medium chain length Polyhydroxyalkanoate + H2O -> Pre existent Polyhydroxyalkanoate granule + 3 hydroxy 5Z 8Z tetradecedienic acid + H+  (cytosol)
   Genes: PP_5004

28. Poly 3 hydroxyalkanoate polymerase
   Pre existent Polyhydroxyalkanoate granule + (R)-Hydroxyhexanoyl-CoA -> C60 Medium chain length aliphatic Polyhydroxyalkanoate + CoA  (cytosol)
   Genes: PP_5003 or PP_5005

29. Poly 3 hydroxyalkanoate depolymerase C60
   C60 Medium chain length aliphatic Polyhydroxyalkanoate + H2O -> Pre existent Polyhydroxyalkanoate granule + 3 hydroxyhexanoic acid + H+  (cytosol)
   Genes: PP_5004

30. Poly 3 hydroxyalkanoate polymerase R 3 Hydroxybutanoyl CoA
   (R)-3-Hydroxybutyryl-CoA + Pre existent Polyhydroxyalkanoate granule -> C40 Medium chain length aliphatic Polyhydroxyalcanoate + CoA  (cytosol)
   Genes: PP_5003 or PP_5005

31. Poly 3 hydroxyalkanoate depolymerase C40
   C40 Medium chain length aliphatic Polyhydroxyalcanoate + H2O -> Pre existent Polyhydroxyalkanoate granule + (R)-3-Hydroxybutanoate + H+  (cytosol)
   Genes: PP_5004

32. Poly 3 hydroxyalkanoate polymerase R 3 Hydroxypentanoyl CoA
   Pre existent Polyhydroxyalkanoate granule + 3 Hydroxpypentoyl CoA -> C50 Medium chain length aliphatic Polyhydroxyalkanoate + CoA  (cytosol)
   Genes: PP_5005 or PP_5003

33. Poly 3 hydroxyalkanoate depolymerase C50
   C50 Medium chain length aliphatic Polyhydroxyalkanoate + H2O -> Pre existent Polyhydroxyalkanoate granule + 3 Hydroxypentanoic acid + H+  (cytosol)
   Genes: PP_5004

34. Poly 3 hydroxyalkanoate polymerase R 3 Hydroxyheptanoyl CoA
   Pre existent Polyhydroxyalkanoate granule + 3 Hydroxyheptanoyl CoA -> C70 Medium chain length aliphatic Polyhydroxyalkanoate + CoA  (cytosol)
   Genes: PP_5005 or PP_5003

35. Poly 3 hydroxyalkanoate depolymerase C70
   C70 Medium chain length aliphatic Polyhydroxyalkanoate + H2O -> Pre existent Polyhydroxyalkanoate granule + 3 hydroxyheptanoic acid + H+  (cytosol)
   Genes: PP_5004

36. Poly 3 hydroxyalkanoate polymerase R 3 Hydroxynonanoyl CoA
   Pre existent Polyhydroxyalkanoate granule + 3 Hydroxynonanoyl CoA -> C90 Medium chain length aliphatic Polyhydroxyalkanoate + CoA  (cytosol)
   Genes: PP_5005 or PP_5003

37. Poly 3 hydroxyalkanoate depolymerase C90
   C90 Medium chain length aliphatic Polyhydroxyalkanoate + H2O -> Pre existent Polyhydroxyalkanoate granule + 3 hydroxynonanoic acid + H+  (cytosol)
   Genes: PP_5004

38. Poly 3 hydroxyalkanoate polymerase R 3 Hydroxyphenyldecanoyl CoA
   Pre existent Polyhydroxyalkanoate granule + 3 Hydroxyphenyldecanoyl CoA -> C100 Medium chain length phenyl Polyhydroxyalkanoate + CoA  (cytosol)
   Genes: PP_5003

39. Poly 3 hydroxyalkanoate depolymerase Phenyl C100
   C100 Medium chain length phenyl Polyhydroxyalkanoate + H2O -> Pre existent Polyhydroxyalkanoate granule + 3 Hydroxy 10 phenyldecanoic acid + H+  (cytosol)
   Genes: PP_5004

40. Poly 3 hydroxyalkanoate polymerase R 3 Hydroxyphenylbutyryl CoA
   Pre existent Polyhydroxyalkanoate granule + 3 Hydroxyphenylbutanoyl CoA -> C40 Medium chain length phenyl Polyhydroxyalkanoate + CoA  (cytosol)
   Genes: PP_5003

41. Poly 3 hydroxyalkanoate depolymerase Phenyl C40
   C40 Medium chain length phenyl Polyhydroxyalkanoate + H2O -> Pre existent Polyhydroxyalkanoate granule + 3 Hydroxyphenylbutanoic acid + H+  (cytosol)
   Genes: PP_5004

42. Poly 3 hydroxyalkanoate polymerase R 3 Hydroxyphenylpentanoyl CoA
   Pre existent Polyhydroxyalkanoate granule + 3 Hydroxyphenylpentanoyl CoA -> C50 Medium chaing length phenyl Polyhydroxyalkanoate + CoA  (cytosol)
   Genes: PP_5005 or PP_5003

43. Poly 3 hydroxyalkanoate depolymerase Phenyl C50
   C50 Medium chaing length phenyl Polyhydroxyalkanoate + H2O -> Pre existent Polyhydroxyalkanoate granule + 3 Hydroxy 5 phenylpentanoic acic + H+  (cytosol)
   Genes: PP_5004

44. Poly 3 hydroxyalkanoate polymerase R 3 Hydroxyphenylhexanoyl CoA
   Pre existent Polyhydroxyalkanoate granule + 3 Hydroxyphenylhexanoyl CoA -> C60 Medium chaing length phenyl Polyhydroxyalkanoate + CoA  (cytosol)
   Genes: PP_5003

45. Poly 3 hydroxyalkanoate depolymerase Phenyl C60
   C60 Medium chaing length phenyl Polyhydroxyalkanoate + H2O -> Pre existent Polyhydroxyalkanoate granule + 3 Hydroxy 6 phenylhexanoic acid + H+  (cytosol)
   Genes: PP_5004

46. Poly 3 hydroxyalkanoate polymerase R 3 Hydroxyphenylheptanoyl CoA
   Pre existent Polyhydroxyalkanoate granule + 3 Hydroxyphenylheptanoyl CoA -> C70 Medium chain length phenyl Polyhydroxyalkanoate + CoA  (cytosol)
   Genes: PP_5003

47. Poly 3 hydroxyalkanoate depolymerase Phenyl C70
   C70 Medium chain length phenyl Polyhydroxyalkanoate + H2O -> Pre existent Polyhydroxyalkanoate granule + 3 Hydroxy 7 phenylheptanoic acid + H+  (cytosol)
   Genes: PP_5004

48. Poly 3 hydroxyalkanoate polymerase R 3 Hydroxyphenyloctanoyl CoA
   Pre existent Polyhydroxyalkanoate granule + 3 Hydroxyphenyloctanoyl CoA -> C80 Medium chain length phenyl Polyhydroxyalkanoate + CoA  (cytosol)
   Genes: PP_5003

49. Poly 3 hydroxyalkanoate depolymerase Phenyl C80
   C80 Medium chain length phenyl Polyhydroxyalkanoate + H2O -> Pre existent Polyhydroxyalkanoate granule + 3 Hydroxy 8 phenyloctanoic acid + H+  (cytosol)
   Genes: PP_5004

50. Poly 3 hydroxyalkanoate polymerase R 3 Hydroxyphenylnonanoyl CoA
   Pre existent Polyhydroxyalkanoate granule + 3 Hydroxyphenylnonanoyl CoA -> C90 Medium chain length phenyl Polyhydroxyalkanoate + CoA  (cytosol)
   Genes: PP_5003

51. Poly 3 hydroxyalkanoate depolymerase Phenyl C90
   C90 Medium chain length phenyl Polyhydroxyalkanoate + H2O -> Pre existent Polyhydroxyalkanoate granule + 3 Hydroxy 9 phenylnonanoic acid + H+  (cytosol)
   Genes: PP_5004

52. Poly 3 hydroxyalkanoate polymerase R 3 Hydroxyacetylthiobutanoyl CoA
   Pre existent Polyhydroxyalkanoate granule + 3 Hydroxy 4 acetylthiobutanyl CoA -> C40 Medium chain length acetylthio Polyhydroxyalkanoate + CoA  (cytosol)
   Genes: PP_5003 or PP_5005

53. Poly 3 hydroxyalkanoate depolymerase Acetylthio C40
   C40 Medium chain length acetylthio Polyhydroxyalkanoate + H2O -> Pre existent Polyhydroxyalkanoate granule + 3 Hydroxy 4 acetylthiobutanoic acid + H+  (cytosol)
   Genes: PP_5004

54. Poly 3 hydroxyalkanoate polymerase R 3 Hydroxyacetylthiohexanoyl CoA
   Pre existent Polyhydroxyalkanoate granule + 3 Hydroxy 6 acetylthiohexanoyl CoA -> C60 Medium chain length acetylthio Polyhydroxyalkanoate + CoA  (cytosol)
   Genes: PP_5003 or PP_5005

55. Poly 3 hydroxyalkanoate depolymerase Acetylthio C60
   C60 Medium chain length acetylthio Polyhydroxyalkanoate + H2O -> Pre existent Polyhydroxyalkanoate granule + 3 Hydroxy 6acetylthiohexanoic acid + H+  (cytosol)
   Genes: PP_5004

56. R 3 Hydroxyacid Acyl CoA Synthetase Acetylthio C60, EC 6.2.1.3
   3 Hydroxy 6acetylthiohexanoic acid + ATP + CoA -> 3 Hydroxy 6 acetylthiohexanoyl CoA + AMP + Diphosphate  (cytosol)
   Genes: PP_4549 or PP_4550

57. 3 hydroxyacyl Coa dehydratase 3R 3 hydroxy 6 acetylthiohexanoyl CoA
   3 Hydroxy 6 acetylthiohexanoyl CoA <-> 6 acetylthiohex 2 enoyl CoA + H2O  (cytosol)
   Genes: PP_4817 or PP_4552

58. R hydroxy acetylthio acyl CoA thioesterase Acetylthio C60
   3 Hydroxy 6 acetylthiohexanoyl CoA + H2O -> 3 Hydroxy 6acetylthiohexanoic acid + CoA + H+  (cytosol)
   Genes: PP_4762

59. R Hydroxyacyl CoANADP oxidoreductase, EC 1.1.1.36
   3 Oxo 6 acetylthiohexanoyl CoA + H+ + NADPH <-> 3 Hydroxy 6 acetylthiohexanoyl CoA + NADP+  (cytosol)
   Genes: PP_1914

60. R 3 Hydroxyacid Acyl CoA Synthetase Acetylthio C40, EC 6.2.1.3
   3 Hydroxy 4 acetylthiobutanoic acid + ATP + CoA -> 3 Hydroxy 4 acetylthiobutanyl CoA + AMP + Diphosphate  (cytosol)
   Genes: PP_4549 or PP_4550

61. 3 hydroxyacyl Coa dehydratase 3R 3 hydroxy 4 acetylthiobutanoyl CoA
   3 Hydroxy 4 acetylthiobutanyl CoA <-> 4 acetylthiobut 2 enoyl CoA + H2O  (cytosol)
   Genes: PP_4817

62. R hydroxy acetylthio acyl CoA thioesterase Acetylthio C40
   3 Hydroxy 4 acetylthiobutanyl CoA + H2O -> 3 Hydroxy 4 acetylthiobutanoic acid + CoA + H+  (cytosol)
   Genes: PP_4762

63. R 3 Hydroxyacid Acyl CoA Synthetase Phenyl C90, EC 6.2.1.3
   3 Hydroxy 9 phenylnonanoic acid + ATP + CoA -> 3 Hydroxyphenylnonanoyl CoA + AMP + Diphosphate  (cytosol)
   Genes: PP_4549 or PP_4550

64. 3 hydroxyacyl Coa dehydratase 3R 3 hydroxyphenylnonanoyl CoA
   3 Hydroxyphenylnonanoyl CoA <-> H2O + Phenyl nona 2 enoyl CoA  (cytosol)
   Genes: PP_4817 or PP_4552

65. R hydroxy phenyl acyl CoA thioesterase Phenyl C90
   3 Hydroxyphenylnonanoyl CoA + H2O -> 3 Hydroxy 9 phenylnonanoic acid + CoA + H+  (cytosol)
   Genes: PP_4762

66. R Hydroxyacyl CoANADP oxidoreductase, EC 1.1.1.36
   3 Oxophenylnonanoyl CoA + H+ + NADPH <-> 3 Hydroxyphenylnonanoyl CoA + NADP+  (cytosol)
   Genes: PP_1914

67. R 3 Hydroxyacid Acyl CoA Synthetase Phenyl C80, EC 6.2.1.3
   3 Hydroxy 8 phenyloctanoic acid + ATP + CoA -> 3 Hydroxyphenyloctanoyl CoA + AMP + Diphosphate  (cytosol)
   Genes: PP_4549 or PP_4550

68. 3 hydroxyacyl Coa dehydratase 3R 3 hydroxyphenyloctanoyl CoA
   3 Hydroxyphenyloctanoyl CoA <-> H2O + Phenyl octa 2 enoyl CoA  (cytosol)
   Genes: PP_4817 or PP_4552

69. R hydroxy phenyl acyl CoA thioesterase Phenyl C80
   3 Hydroxyphenyloctanoyl CoA + H2O -> 3 Hydroxy 8 phenyloctanoic acid + CoA + H+  (cytosol)
   Genes: PP_4762

70. R Hydroxyacyl CoANADP oxidoreductase, EC 1.1.1.36
   3 Oxophenyloctanoyl CoA + H+ + NADPH <-> 3 Hydroxyphenyloctanoyl CoA + NADP+  (cytosol)
   Genes: PP_1914

71. R 3 Hydroxyacid Acyl CoA Synthetase Phenyl C70, EC 6.2.1.3
   3 Hydroxy 7 phenylheptanoic acid + ATP + CoA -> 3 Hydroxyphenylheptanoyl CoA + AMP + Diphosphate  (cytosol)
   Genes: PP_4549 or PP_4550

72. 3 hydroxyacyl Coa dehydratase 3R 3 hydroxyphenylheptanoyl CoA
   3 Hydroxyphenylheptanoyl CoA <-> H2O + Phenyl hepta 2 enoyl CoA  (cytosol)
   Genes: PP_4817 or PP_4552

73. R hydroxy phenyl acyl CoA thioesterase Phenyl C70
   3 Hydroxyphenylheptanoyl CoA + H2O -> 3 Hydroxy 7 phenylheptanoic acid + CoA + H+  (cytosol)
   Genes: PP_4762

74. R Hydroxyacyl CoANADP oxidoreductase, EC 1.1.1.36
   3 Oxophenylheptanoyl CoA + H+ + NADPH <-> 3 Hydroxyphenylheptanoyl CoA + NADP+  (cytosol)
   Genes: PP_1914

75. R 3 Hydroxyacid Acyl CoA Synthetase Phenyl C60, EC 6.2.1.3
   3 Hydroxy 6 phenylhexanoic acid + ATP + CoA -> 3 Hydroxyphenylhexanoyl CoA + AMP + Diphosphate  (cytosol)
   Genes: PP_4549 or PP_4550

76. 3 hydroxyacyl Coa dehydratase 3R 3 hydroxyphenylhexanoyl CoA
   3 Hydroxyphenylhexanoyl CoA <-> H2O + Phenyl hexa 2 enoyl CoA  (cytosol)
   Genes: PP_4817 or PP_4552

77. R hydroxy phenyl acyl CoA thioesterase Phenyl C60
   3 Hydroxyphenylhexanoyl CoA + H2O -> 3 Hydroxy 6 phenylhexanoic acid + CoA + H+  (cytosol)
   Genes: PP_4762

78. R Hydroxyacyl CoANADP oxidoreductase, EC 1.1.1.36
   3 Oxophenylhexanoyl CoA + H+ + NADPH <-> 3 Hydroxyphenylhexanoyl CoA + NADP+  (cytosol)
   Genes: PP_1914

79. R 3 Hydroxyacid Acyl CoA Synthetase Phenyl C50, EC 6.2.1.3
   3 Hydroxy 5 phenylpentanoic acic + ATP + CoA -> 3 Hydroxyphenylpentanoyl CoA + AMP + Diphosphate  (cytosol)
   Genes: PP_4549 or PP_4550

80. 3 hydroxyacyl Coa dehydratase 3R 3 hydroxyphenylpentanoyl CoA
   3 Hydroxyphenylpentanoyl CoA <-> H2O + Phenyl pent 2 enoyl CoA  (cytosol)
   Genes: PP_4817 or PP_4552

81. R hydroxy phenyl acyl CoA thioesterase Phenyl C50
   3 Hydroxyphenylpentanoyl CoA + H2O -> 3 Hydroxy 5 phenylpentanoic acic + CoA + H+  (cytosol)
   Genes: PP_4762

82. R Hydroxyacyl CoANADP oxidoreductase, EC 1.1.1.36
   3 Oxophenylpentanoyl CoA + H+ + NADPH <-> 3 Hydroxyphenylpentanoyl CoA + NADP+  (cytosol)
   Genes: PP_1914

83. R 3 Hydroxyacid Acyl CoA Synthetase Phenyl C40, EC 6.2.1.3
   3 Hydroxyphenylbutanoic acid + ATP + CoA -> 3 Hydroxyphenylbutanoyl CoA + AMP + Diphosphate  (cytosol)
   Genes: PP_4549 or PP_4550

84. 3 hydroxyacyl Coa dehydratase 3R 3 hydroxyphenylbutanoyl CoA
   3 Hydroxyphenylbutanoyl CoA <-> H2O + 4 Phenyl but 2 enoyl CoA  (cytosol)
   Genes: PP_4817

85. R hydroxy phenyl acyl CoA thioesterase Phenyl C40
   3 Hydroxyphenylbutanoyl CoA + H2O -> 3 Hydroxyphenylbutanoic acid + CoA + H+  (cytosol)
   Genes: PP_4762

86. R Hydroxyacyl CoANADP oxidoreductase, EC 1.1.1.36
   3 Oxophenylbutanoyl CoA + H+ + NADPH <-> 3 Hydroxyphenylbutanoyl CoA + NADP+  (cytosol)
   Genes: PP_1914

87. R 3 Hydroxyacid Acyl CoA Synthetase Phenyl C100, EC 6.2.1.3
   3 Hydroxy 10 phenyldecanoic acid + ATP + CoA -> 3 Hydroxyphenyldecanoyl CoA + AMP + Diphosphate  (cytosol)
   Genes: PP_4549 or PP_4550

88. 3 hydroxyacyl Coa dehydratase 3R 3 hydroxyphenyldecanoyl CoA
   3 Hydroxyphenyldecanoyl CoA <-> H2O + Phenyl deca 2 enoyl CoA  (cytosol)
   Genes: PP_4817

89. R hydroxy phenyl acyl CoA thioesterase Phenyl C100
   3 Hydroxyphenyldecanoyl CoA + H2O -> 3 Hydroxy 10 phenyldecanoic acid + CoA + H+  (cytosol)
   Genes: PP_4762

90. R Hydroxyacyl CoANADP oxidoreductase, EC 1.1.1.36
   3 Oxophenyldecanoyl CoA + H+ + NADPH <-> 3 Hydroxyphenyldecanoyl CoA + NADP+  (cytosol)
   Genes: PP_1914

91. R 3 Hydroxyacid Acyl CoA Synthetase C90, EC 6.2.1.3
   3 hydroxynonanoic acid + ATP + CoA -> 3 Hydroxynonanoyl CoA + AMP + Diphosphate  (cytosol)
   Genes: PP_4549 or PP_4550 or PP_0763

92. 3 hydroxyacyl Coa dehydratase 3R 3 hydroxynonanoyl CoA
   3 Hydroxynonanoyl CoA <-> H2O + Nona 2 enoyl CoA  (cytosol)
   Genes: PP_4817 or PP_4552

93. R hydroxy acyl CoA thioesterase C90
   3 Hydroxynonanoyl CoA + H2O -> 3 hydroxynonanoic acid + CoA + H+  (cytosol)
   Genes: PP_4762

94. 3R 3 Hydroxyacyl CoANADP oxidoreductase, EC 1.1.1.36
   3 Oxononanoyl CoA + H+ + NADPH <-> 3 Hydroxynonanoyl CoA + NADP+  (cytosol)
   Genes: PP_1914

95. R 3 Hydroxyacid Acyl CoA Synthetase C70, EC 6.2.1.3
   3 hydroxyheptanoic acid + ATP + CoA -> 3 Hydroxyheptanoyl CoA + AMP + Diphosphate  (cytosol)
   Genes: PP_4549 or PP_4550 or PP_0763

96. 3 hydroxyacyl Coa dehydratase 3R 3 hydroxyheptanoyl CoA
   3 Hydroxyheptanoyl CoA <-> H2O + Hep 2 enoyl CoA  (cytosol)
   Genes: PP_4817 or PP_4552

97. R hydroxy acyl CoA thioesterase C70
   3 Hydroxyheptanoyl CoA + H2O -> 3 hydroxyheptanoic acid + CoA + H+  (cytosol)
   Genes: PP_4762

98. 3R 3 Hydroxyacyl CoANADP oxidoreductase, EC 1.1.1.36
   3 oxoheptanoyl CoA + H+ + NADPH <-> 3 Hydroxyheptanoyl CoA + NADP+  (cytosol)
   Genes: PP_1914

99. R 3 Hydroxyacid Acyl CoA Synthetase C50, EC 6.2.1.3
   3 Hydroxypentanoic acid + ATP + CoA -> 3 Hydroxpypentoyl CoA + AMP + Diphosphate  (cytosol)
   Genes: PP_4549 or PP_4550 or PP_0763

100. 3 hydroxyacyl Coa dehydratase 3R 3 hydroxypentanoyl CoA
   3 Hydroxpypentoyl CoA <-> H2O + Pent-2-enoyl-CoA  (cytosol)
   Genes: PP_4817 or PP_4552

101. R hydroxy acyl CoA thioesterase C50
   3 Hydroxpypentoyl CoA + H2O -> 3 Hydroxypentanoic acid + CoA + H+  (cytosol)
   Genes: PP_4762

102. R 3 Hydroxyacid Acyl CoA Synthetase C40, EC 6.2.1.3
   ATP + (R)-3-Hydroxybutanoate + CoA -> (R)-3-Hydroxybutyryl-CoA + AMP + Diphosphate  (cytosol)
   Genes: PP_4549 or PP_4550 or PP_0763

103. R 3 Hydroxyacid Acyl CoA Synthetase C60, EC 6.2.1.3
   3 hydroxyhexanoic acid + ATP + CoA -> (R)-Hydroxyhexanoyl-CoA + AMP + Diphosphate  (cytosol)
   Genes: PP_4549 or PP_4550 or PP_0763

104. 3 hydroxyacyl Coa dehydratase 3R 3 hydroxyhexanoyl CoA
   (R)-Hydroxyhexanoyl-CoA <-> H2O + Trans-Hex-2-enoyl-CoA  (cytosol)
   Genes: PP_4552 or PP_4817

105. R hydroxy acyl CoA thioesterase C60
   (R)-Hydroxyhexanoyl-CoA + H2O -> 3 hydroxyhexanoic acid + CoA + H+  (cytosol)
   Genes: PP_4762

106. 3R 3 Hydroxyacyl CoANADP oxidoreductase, EC 1.1.1.36
   3-Oxohexanoyl-CoA + H+ + NADPH <-> (R)-Hydroxyhexanoyl-CoA + NADP+  (cytosol)
   Genes: PP_1914

107. R 3 Hydroxyacid Acyl CoA Synthetase C142, EC 6.2.1.3
   3 hydroxy 5Z 8Z tetradecedienic acid + ATP + CoA -> 3 hydroxy 5Z 8Z tetradecedienyl CoA + AMP + Diphosphate  (cytosol)
   Genes: PP_4549 or PP_4550 or PP_0763

108. 3 hydroxyacyl Coa dehydratase 3R 3 hydroxy 5Z 8Z tetradecedienyl CoA
   3 hydroxy 5Z 8Z tetradecedienyl CoA <-> H2O + Trans cis cis tetradec 2 5 8 trienoyl CoA  (cytosol)
   Genes: PP_4817

109. R hydroxy acyl CoA thioesterase C142
   3 hydroxy 5Z 8Z tetradecedienyl CoA + H2O -> 3 hydroxy 5Z 8Z tetradecedienic acid + CoA + H+  (cytosol)
   Genes: PP_4762

110. R Hydroxyacyl CoANADP oxidoreductase, EC 1.1.1.36
   3 oxo 5Z 8Z tetradec dienyl CoA + H+ + NADPH <-> 3 hydroxy 5Z 8Z tetradecedienyl CoA + NADP+  (cytosol)
   Genes: PP_1914

111. R 3 Hydroxyacid Acyl CoA Synthetase C141, EC 6.2.1.3
   3 hydroxy 5Z tetradecenic acid + ATP + CoA -> 3 hydroxy 5Z tetradecenyl CoA + AMP + Diphosphate  (cytosol)
   Genes: PP_4549 or PP_4550 or PP_0763

112. 3 hydroxyacyl Coa dehydratase 3R 3 hydroxy 5Z tetradecenyl CoA
   3 hydroxy 5Z tetradecenyl CoA <-> H2O + Trans cis tetradeca 2 5 dienoyl CoA  (cytosol)
   Genes: PP_4817

113. R hydroxy acyl CoA thioesterase C141
   3 hydroxy 5Z tetradecenyl CoA + H2O -> 3 hydroxy 5Z tetradecenic acid + CoA + H+  (cytosol)
   Genes: PP_4762

114. R Hydroxyacyl CoANADP oxidoreductase, EC 1.1.1.36
   3 oxo 5Z tetradecenyl CoA + H+ + NADPH <-> 3 hydroxy 5Z tetradecenyl CoA + NADP+  (cytosol)
   Genes: PP_1914

115. R 3 Hydroxyacid Acyl CoA Synthetase C141, EC 6.2.1.3
   3 hydroxy cis myristol 7 en + ATP + CoA -> (R)-3-hydroxy-cis-myristol-7-eoyl-CoA + AMP + Diphosphate  (cytosol)
   Genes: PP_4549 or PP_4550 or PP_0763

116. 3 hydroxyacyl Coa dehydratase 3R 3 hydroxy 7Z tetradecenyl CoA
   (R)-3-hydroxy-cis-myristol-7-eoyl-CoA <-> H2O + Trans cis tetradeca 2 7 dienoyl CoA  (cytosol)
   Genes: PP_4817

117. R hydroxy acyl CoA thioesterase C141
   (R)-3-hydroxy-cis-myristol-7-eoyl-CoA + H2O -> 3 hydroxy cis myristol 7 en + CoA + H+  (cytosol)
   Genes: PP_4762

118. R Hydroxyacyl CoANADP oxidoreductase, EC 1.1.1.36
   3 oxo 7Z tetradecenyl CoA + H+ + NADPH <-> (R)-3-hydroxy-cis-myristol-7-eoyl-CoA + NADP+  (cytosol)
   Genes: PP_1914

119. R 3 Hydroxyacid Acyl CoA Synthetase C140, EC 6.2.1.3
   3 Hydroxytetradecanoic acid + ATP + CoA -> (R)-3-hydroxytetradecanoyl-coa + AMP + Diphosphate  (cytosol)
   Genes: PP_4549 or PP_4550 or PP_0763

120. 3 hydroxyacyl Coa dehydratase 3R 3 hydroxytetradecanoyl CoA
   (R)-3-hydroxytetradecanoyl-coa <-> H2O + Trans-Tetradec-2-enoyl-CoA  (cytosol)
   Genes: PP_4817

121. R hydroxy acyl CoA thioesterase C140
   (R)-3-hydroxytetradecanoyl-coa + H2O -> 3 Hydroxytetradecanoic acid + CoA + H+  (cytosol)
   Genes: PP_4762

122. 3R 3 Hydroxyacyl CoANADP oxidoreductase, EC 1.1.1.36
   3-Oxotetradecanoyl-CoA + H+ + NADPH <-> (R)-3-hydroxytetradecanoyl-coa + NADP+  (cytosol)
   Genes: PP_1914

123. R 3 Hydroxyacid Acyl CoA Synthetase C121d6, EC 6.2.1.3
   3 Hydroxydodecanoic 6 en acid + ATP + CoA -> 3 hydroxy 6Z dodedecenyl CoA + AMP + Diphosphate  (cytosol)
   Genes: PP_4549 or PP_4550 or PP_0763

124. 3 hydroxyacyl Coa dehydratase R 3 hydroxy 6Z dodedecenyl CoA
   3 hydroxy 6Z dodedecenyl CoA <-> Trans cis dodedec 2 6 dienoyl CoA + H2O  (cytosol)
   Genes: PP_4817

125. R hydroxy acyl CoA thioesterase C121d6
   3 hydroxy 6Z dodedecenyl CoA + H2O -> 3 Hydroxydodecanoic 6 en acid + CoA + H+  (cytosol)
   Genes: PP_4762

126. R Hydroxyacyl CoANADP oxidoreductase, EC 1.1.1.36
   3 oxo 6Z dodedecenyl CoA + H+ + NADPH <-> 3 hydroxy 6Z dodedecenyl CoA + NADP+  (cytosol)
   Genes: PP_1914

127. R 3 Hydroxyacid Acyl CoA Synthetase C121, EC 6.2.1.3
   3 Hydroxydodecanoic 5 en acid + ATP + CoA -> (R)-Hydroxydodecanoyl-5-en-CoA + AMP + Diphosphate  (cytosol)
   Genes: PP_4549 or PP_4550 or PP_0763

128. 3 hydroxyacyl Coa dehydratase 3R 3 hydroxy 5Z dodedecenyl CoA
   (R)-Hydroxydodecanoyl-5-en-CoA <-> Trans cis dodedeca 2 5 dienoyl CoA + H2O  (cytosol)
   Genes: PP_4817

129. R hydroxy acyl CoA thioesterase C121
   (R)-Hydroxydodecanoyl-5-en-CoA + H2O -> 3 Hydroxydodecanoic 5 en acid + CoA + H+  (cytosol)
   Genes: PP_4762

130. R Hydroxyacyl CoANADP oxidoreductase, EC 1.1.1.36
   3 oxo 5Z dodedecenyl CoA + H+ + NADPH <-> (R)-Hydroxydodecanoyl-5-en-CoA + NADP+  (cytosol)
   Genes: PP_1914

131. R 3 Hydroxyacid Acyl CoA Synthetase C120, EC 6.2.1.3
   3 Hydroxydodecanoic acid + ATP + CoA -> (R)-3-Hydroxydodecanoyl-CoA + AMP + Diphosphate  (cytosol)
   Genes: PP_4549 or PP_4550 or PP_0763

132. 3 hydroxyacyl Coa dehydratase 3R 3 hydroxydodecanoyl CoA
   (R)-3-Hydroxydodecanoyl-CoA <-> Trans-Dodec-2-enoyl-CoA + H2O  (cytosol)
   Genes: PP_4817

133. R hydroxy acyl CoA thioesterase C120
   (R)-3-Hydroxydodecanoyl-CoA + H2O -> 3 Hydroxydodecanoic acid + CoA + H+  (cytosol)
   Genes: PP_4762

134. R Hydroxyacyl CoANADP oxidoreductase, EC 1.1.1.36
   3-Oxododecanoyl-CoA + H+ + NADPH <-> (R)-3-Hydroxydodecanoyl-CoA + NADP+  (cytosol)
   Genes: PP_1914

135. R 3 Hydroxyacid Acyl CoA Synthetase C101, EC 6.2.1.3
   3 Hydroxy 4Z decenic acid + ATP + CoA -> 3 Hydroxy 4Z decenoyl CoA + AMP + Diphosphate  (cytosol)
   Genes: PP_4549 or PP_4550 or PP_0763

136. 3 hydroxyacyl Coa dehydratase R 3 hydroxy 4Z decenyl CoA
   3 Hydroxy 4Z decenoyl CoA <-> 2 trans 4 cis decadienoyl CoA + H2O  (cytosol)
   Genes: PP_4817

137. R hydroxy phenyl acyl CoA thioesterase C101
   3 Hydroxy 4Z decenoyl CoA + H2O -> 3 Hydroxy 4Z decenic acid + CoA + H+  (cytosol)
   Genes: PP_4762

138. 3R 3 Hydroxyacyl CoANADP oxidoreductase, EC 1.1.1.36
   3 oxo 4Z decenoyl CoA + H+ + NADPH <-> 3 Hydroxy 4Z decenoyl CoA + NADP+  (cytosol)
   Genes: PP_1914

139. R 3 Hydroxyacid Acyl CoA Synthetase C100, EC 6.2.1.3
   3 hydroxydecanoic acid + ATP + CoA -> (R)-Hydroxydecanoyl-CoA + AMP + Diphosphate  (cytosol)
   Genes: PP_4549 or PP_4550 or PP_0763

140. 3 hydroxyacyl Coa dehydratase 3R 3 hydroxydecanoyl CoA
   (R)-Hydroxydecanoyl-CoA <-> Trans-Dec-2-enoyl-CoA + H2O  (cytosol)
   Genes: PP_4817

141. R hydroxy acyl CoA thioesterase C100
   (R)-Hydroxydecanoyl-CoA + H2O -> 3 hydroxydecanoic acid + CoA + H+  (cytosol)
   Genes: PP_4762

142. 3R 3 Hydroxyacyl CoANADP oxidoreductase, EC 1.1.1.36
   3-Oxodecanoyl-CoA + H+ + NADPH <-> (R)-Hydroxydecanoyl-CoA + NADP+  (cytosol)
   Genes: PP_1914

143. R 3 Hydroxyacid Acyl CoA Synthetase C80, EC 6.2.1.3
   3 hydroxyoctanoic acid + ATP + CoA -> (R)-Hydroxyoctanoyl-CoA + AMP + Diphosphate  (cytosol)
   Genes: PP_4549 or PP_4550 or PP_0763

144. 3 hydroxyacyl Coa dehydratase 3R 3 hydroxyoctanoyl CoA
   (R)-Hydroxyoctanoyl-CoA <-> H2O + Trans-Oct-2-enoyl-CoA  (cytosol)
   Genes: PP_4552 or PP_4817

145. R hydroxy acyl CoA thioesterase C80
   (R)-Hydroxyoctanoyl-CoA + H2O -> 3 hydroxyoctanoic acid + CoA + H+  (cytosol)
   Genes: PP_4762

146. 3R 3 Hydroxyacyl CoANADP oxidoreductase, EC 1.1.1.36
   3-Oxooctanoyl-CoA + H+ + NADPH <-> (R)-Hydroxyoctanoyl-CoA + NADP+  (cytosol)
   Genes: PP_1914

147. 3 Hydroxy 4 Acetylthiobutanoyl CoA Hydrolase
   3 Hydroxy 4 acetylthiobutanyl CoA + H2O -> 3 Hydroxy 4 acetylthiobutanoic acid + CoA + H+  (cytosol)
   Genes: PP_4762

148. R 3 Hydroxyacid Acyl CoA Synthetase C160, EC 6.2.1.3
   3 Hydroxyhexadecanoic acid + ATP + CoA -> 3 Hydroxyhexadecanoyl CoA + AMP + Diphosphate  (cytosol)
   Genes: PP_0763 or PP_4549 or PP_4550

149. 3 hydroxyacyl Coa dehydratase 3R 3 hydroxyhexadecanoyl CoA
   3 Hydroxyhexadecanoyl CoA <-> H2O + Trans-Hexadec-2-enoyl-CoA  (cytosol)
   Genes: PP_4817

150. R hydroxy acyl CoA thioesterase C160
   3 Hydroxyhexadecanoyl CoA + H2O -> 3 Hydroxyhexadecanoic acid + CoA + H+  (cytosol)
   Genes: PP_4762

Genes: PP_1408, PP_4549, PP_4550, PP_0763, PP_4762, PP_5004, PP_5003, PP_5005, PP_4817, PP_4552, PP_1914